Fatty acid elongation in Nostoc sp. PCC 7107
Subsystem of KBase model GCF_000316625.1, a genome-scale metabolic model of Nostoc sp. PCC 7107. It holds 5 reactions and 1 gene.
The model file names no subsystems; reactions are grouped by the subsystem or pathway that their identifiers have in BiGG, VMH, KEGG or MetaCyc, so a group may be only a fragment of its pathway.

reaction | equation | compartment | EC | gene rule | PMID
rxn03245_c0: (S)-Hydroxydecanoyl-CoA hydro-lyase | (S)-Hydroxydecanoyl-CoA <=> H2O + (2E)-Decenoyl-CoA | cytosol | 4.2.1.17, 4.2.1.74 | NOS7107_RS15940 | -
rxn02911_c0: (S)-3-Hydroxydodecanoyl-CoA hydro-lyase | (S)-3-Hydroxydodecanoyl-CoA <=> H2O + (2E)-Dodecenoyl-CoA | cytosol | 4.2.1.17, 4.2.1.74 | NOS7107_RS15940 | -
rxn03240_c0: (S)-3-Hydroxyhexadecanoyl-CoA hydro-lyase | (S)-3-Hydroxyhexadecanoyl-CoA <=> H2O + (2E)-Hexadecenoyl-CoA | cytosol | 4.2.1.17, 4.2.1.74 | NOS7107_RS15940 | -
rxn03247_c0: (S)-Hydroxyoctanoyl-CoA hydro-lyase | (S)-Hydroxyoctanoyl-CoA <=> H2O + (2E)-Octenoyl-CoA | cytosol | 4.2.1.17, 4.2.1.74 | NOS7107_RS15940 | -
rxn03241_c0: (S)-3-Hydroxytetradecanoyl-CoA hydro-lyase | (S)-3-Hydroxytetradecanoyl-CoA <=> H2O + (2E)-Tetradecenoyl-CoA | cytosol | 4.2.1.17, 4.2.1.74 | NOS7107_RS15940 | -